Tyrosine metabolism in an organism or community that the file does not name
Subsystem of 1496.3125.PATRIC.KEGGprot.bhi (csbl/cdifficile_diet_interactions), a genome-scale metabolic model of an organism or community that the file does not name. It holds 5 reactions and 7 genes.
The model file names no subsystems; reactions are grouped by the subsystem or pathway that their identifiers have in BiGG, VMH, KEGG or MetaCyc, so a group may be only a fragment of its pathway.
The model names genes by KEGG entries, such as gej:A0V43_04730. These are probably homologs, not this organism's own genes.

1. 3-Fumarylpyruvate Fumarylhydrolase (rxn00801_c), EC 3.7.1.-, 3.7.1.20, 3.7.1.5
   3-Fumarylpyruvate + H2O => Pyruvate + H+ + Fumarate  (cytosol)
   Genes: gej:A0V43_04730 or aqt:FN924_17550

2. 3,4-Dihydroxyphenylglycolaldehyde Reductase (rxn38318_c), EC 1.1.1.1
   3,4-Dihydroxymandelaldehyde + NADH + H+ <=> 3,4-Dihydroxyphenylethyleneglycol + NAD  (cytosol)
   Genes: pfu:PF0075 or cdc:CD196_0353 or pdc:CDIF630_03291 or toc:Toce_0214 or cdc:CD196_2753

3. Homogentisate:oxygen 1,2-oxidoreductase (decyclizing) (rxn01825_c), EC 1.13.11.5
   O2 + Homogentisate => 4-Maleylacetoacetate + H+  (cytosol)

4. 4-Maleylacetoacetate cis-trans-isomerase (rxn02276_c), EC 5.2.1.2
   4-Maleylacetoacetate <=> Fumarylacetoacetate  (cytosol)

5. 4-Fumarylacetoacetate Fumarylhydrolase (rxn00993_c), EC 3.7.1.2
   Fumarylacetoacetate + H2O => H+ + Fumarate + Acetoacetate  (cytosol)

Genes: gej:A0V43_04730, aqt:FN924_17550, pfu:PF0075, cdc:CD196_0353, pdc:CDIF630_03291, toc:Toce_0214, cdc:CD196_2753